Path2Models BMID000000140950: genome-scale metabolic model of Blastococcus saxobsidens (strain DD2)
Generated automatically from KEGG and MetaCyc with the SuBliMinaL Toolbox for the Path2Models project (PMID 24180668). The file also holds 1045 placeholder transport steps without genes, one for each metabolite, which are not listed.

The model has 1011 reactions, 2033 metabolites and 675 genes. Metabolites by compartment: intracellular 1001, extracellular 999, biomass 33.
The model assigns no subsystems; reactions are grouped by the KEGG pathway of their KEGG reaction, so a group may be only a fragment of its pathway. Arrows are two-way because the pipeline did not curate directions.

Subsystems (reactions, genes):
- Purine metabolism: 82, 62
- Porphyrin and chlorophyll metabolism: 47, 33
- Pyrimidine metabolism: 45, 42
- Arginine and proline metabolism: 39, 38
- Glycolysis / Gluconeogenesis: 37, 44
- Fatty acid biosynthesis: 37, 28
- Pyruvate metabolism: 33, 50
- Glycine, serine and threonine metabolism: 30, 34
- Carbon fixation pathways in prokaryotes: 30, 79
- Phenylalanine, tyrosine and tryptophan biosynthesis: 29, 21
- Methane metabolism: 28, 52
- Fatty acid degradation: 28, 23
- Valine, leucine and isoleucine degradation: 27, 34
- Alanine, aspartate and glutamate metabolism: 27, 30
- Citrate cycle (TCA cycle): 26, 33
- One carbon pool by folate: 26, 18
- Starch and sucrose metabolism: 25, 31
- Cysteine and methionine metabolism: 25, 21
- Valine, leucine and isoleucine biosynthesis: 24, 17
- Amino sugar and nucleotide sugar metabolism: 23, 28
- Reactions with no subsystem: 23, 57
- Aminoacyl-tRNA biosynthesis: 23, 25
- Glyoxylate and dicarboxylate metabolism: 22, 39
- Pentose phosphate pathway: 20, 20
- Benzoate degradation: 20, 28
- Fatty acid elongation: 20, 17
- Phenylalanine metabolism: 20, 26
- Folate biosynthesis: 20, 13
- Butanoate metabolism: 19, 38
- Terpenoid backbone biosynthesis: 19, 18
- Pantothenate and CoA biosynthesis: 19, 19
- Nicotinate and nicotinamide metabolism: 19, 14
- Carbon fixation in photosynthetic organisms: 18, 18
- Aminobenzoate degradation: 18, 18
- Chlorocyclohexane and chlorobenzene degradation: 18, 8
- Ubiquinone and other terpenoid-quinone biosynthesis: 17, 13
- Tyrosine metabolism: 15, 16
- Nitrogen metabolism: 15, 18
- Lysine biosynthesis: 15, 16
- Glycerophospholipid metabolism: 14, 17
- Peptidoglycan biosynthesis: 14, 12
- Vitamin B6 metabolism: 14, 7
- Fructose and mannose metabolism: 13, 14
- Biosynthesis of unsaturated fatty acids: 13, 23
- Tryptophan metabolism: 11, 23
- Sulfur metabolism: 11, 8
- Riboflavin metabolism: 11, 8
- Galactose metabolism: 10, 13
- Propanoate metabolism: 10, 25
- Histidine metabolism: 10, 13
- Selenocompound metabolism: 10, 12
- Glutathione metabolism: 9, 8
- Thiamine metabolism: 9, 11
- Chloroalkane and chloroalkene degradation: 8, 6
- Streptomycin biosynthesis: 8, 10
- Biotin metabolism: 8, 12
- Inositol phosphate metabolism: 7, 4
- Lysine degradation: 7, 17
- D-Glutamine and D-glutamate metabolism: 6, 10
- C5-Branched dibasic acid metabolism: 6, 11
- Limonene and pinene degradation: 6, 5
- Pentose and glucuronate interconversions: 5, 6
- beta-Alanine metabolism: 5, 7
- Styrene degradation: 5, 8
- Toluene degradation: 5, 4
- Ascorbate and aldarate metabolism: 4, 5
- Synthesis and degradation of ketone bodies: 4, 9
- Glycerolipid metabolism: 4, 4
- Tropane, piperidine and pyridine alkaloid biosynthesis: 4, 4
- Caprolactam degradation: 4, 7
- Fluorobenzoate degradation: 4, 2
- Dioxin degradation: 4, 1
- Lipoic acid metabolism: 4, 2
- Cyanoamino acid metabolism: 3, 6
- Glucosinolate biosynthesis: 3, 2
- Geraniol degradation: 3, 4
- Isoquinoline alkaloid biosynthesis: 3, 4
- Butirosin and neomycin biosynthesis: 3, 2
- Polyketide sugar unit biosynthesis: 3, 5
- Lipopolysaccharide biosynthesis: 3, 2
- alpha-Linolenic acid metabolism: 3, 1
- Xylene degradation: 3, 2
- Carotenoid biosynthesis: 3, 1
- Taurine and hypotaurine metabolism: 2, 6
- Novobiocin biosynthesis: 2, 4
- Polycyclic aromatic hydrocarbon degradation: 2, 4
- D-Alanine metabolism: 2, 3
- Arachidonic acid metabolism: 2, 1
- Naphthalene degradation: 2, 2
- Sesquiterpenoid and triterpenoid biosynthesis: 2, 1
- Primary bile acid biosynthesis: 2, 1
- Retinol metabolism: 2, 2
- Biosynthesis of siderophore group nonribosomal peptides: 1, 1
- Benzoxazinoid biosynthesis: 1, 1
- Biosynthesis of vancomycin group antibiotics: 1, 2
- Tetracycline biosynthesis: 1, 7
- Aflatoxin biosynthesis: 1, 7
- Nitrotoluene degradation: 1, 10
- Biosynthesis of type II polyketide products: 1, 1
- Ether lipid metabolism: 1, 2
- Linoleic acid metabolism: 1, 1
- Zeatin biosynthesis: 1, 1
- Ethylbenzene degradation: 1, 1
- Atrazine degradation: 1, 2
- Steroid hormone biosynthesis: 1, 1
- Biosynthesis of ansamycins: 1, 1

Biomass reaction BIOMASS_REACTION: glycine + L-tyrosine zwitterion + L-aspartate(1-) + L-lysinium(1+) + L-threonine zwitterion + L-isoleucine zwitterion + L-leucine zwitterion + L-valine zwitterion + L-argininium(1+) + L-asparagine zwitterion + glutamate(1-) + L-glutamine zwitterion + L-proline + L-histidine zwitterion + L-alanine zwitterion + L-serine + L-cysteine zwitterion + L-methionine zwitterion + L-phenylalanine + L-tryptophan zwitterion + AMP + GMP(3-) + CMP + UMP(2-) + dAMP + dGMP(2-) + dCMP(2-) + dTMP + glycogen + ATP => ADP + phosphate + biomass